One subsystem of 1719.86 (emmamglass/PATHGENN), a genome-scale metabolic model of Corynebacterium pseudotuberculosis: 7 reactions and 4 genes.
The model file names no subsystems; reactions are grouped by the subsystem or pathway that their identifiers have in BiGG, VMH, KEGG or MetaCyc, so a group may be only a fragment of its pathway.
The model names genes by KEGG entries, such as cpl:Cp3995_0613. These are probably homologs, not this organism's own genes.

1. O-Phospho-4-hydroxy-L-threonine:2-oxoglutarate aminotransferase, EC 2.6.1.52
   4-(Phosphonooxy)-threonine + 2-Oxoglutarate <-> 2-Oxo-3-hydroxy-4-phosphobutanoate + L-Glutamate  (cytosol)
   Genes: cpl:Cp3995_0613

2. O-Phospho-4-hydroxy-L-threonine phospho-lyase (adding water), EC 4.2.3.1
   H2O + 4-(Phosphonooxy)-threonine -> 4-Hydroxy-L-threonine + Phosphate  (cytosol)
   Genes: cpl:Cp3995_1519

3. NAD-dependent threonine 4-phosphate dehydrogenase, EC 1.1.1.262
   NAD + 4-(Phosphonooxy)-threonine <-> 2-Amino-3-oxo-4-phosphonooxybutyrate + NADH + H+  (cytosol)
   Genes: rhj:HZY79_12550

4. rxn05116
   H+ + 2-Amino-3-oxo-4-phosphonooxybutyrate -> 3-Amino-2-oxopropyl phosphate + CO2  (cytosol)
   Genes: rhj:HZY79_12550

5. Rxnbwi-11.D, EC 2.7.1.35
   Pyridoxal + ATP <-> Pyridoxal phosphate + ADP + H+  (cytosol)
   Genes: cpl:Cp3995_1565

6. 2.7.1.35 (Plastidal), EC 2.7.1.-
   Pyridoxol + ATP <-> Pyridoxine phosphate + ADP + H+  (cytosol)
   Genes: cpl:Cp3995_1565

7. 2.7.1.35 (Plastidal)
   PM + ATP <-> Pyridoxamine phosphate + ADP + H+  (cytosol)
   Genes: cpl:Cp3995_1565

Subsystem: Vitamin B6 metabolism